Lactobacillus delbrueckii subsp. bulgaricus PB2003/044-T3-4 (Tjmoutinho/Lactobacillus): Benzoate degradation
Organism: Lactobacillus delbrueckii subsp. bulgaricus
3 reactions and 3 genes.
The model file names no subsystems; reactions are grouped by the subsystem or pathway that their identifiers have in BiGG, VMH, KEGG or MetaCyc, so a group may be only a fragment of its pathway.

1. 4-Carboxymuconolactone carboxy-lyase (rxn02483_c), EC 4.1.1.44
   H+ + 4-Carboxymuconolactone -> CO2 + 3-oxoadipate-enol-lactone  (cytosol)
   Genes: 784613_._4_._peg_._1574 or 784613_._4_._peg_._1831

2. 4-oxalocrotonate tautomerase (rxn02788_c), EC 5.3.2.-, 5.3.2.6
   2-Hydroxymuconate -> 4-Oxalocrotonate  (cytosol)
   Genes: 784613_._4_._peg_._830

3. 4-hydroxybenzoate,NADPH:oxygen oxidoreductase (1-hydroxylating, decarboxylating) (rxn00963_c), EC 1.14.13.64
   H2O + NADP + CO2 + Quinol -> NADPH + O2 + 2 H+ + 4-Hydroxybenzoate  (cytosol)

Genes: 784613_._4_._peg_._1574, 784613_._4_._peg_._1831, 784613_._4_._peg_._830